aerobic respiration I (cytochrome c) in an organism or community that the file does not name
Subsystem of metaCycRxns (SysBioChalmers/RAVEN), a genome-scale metabolic model of an organism or community that the file does not name. It holds 4 reactions.

1. CYTOCHROME-C-OXIDASE-RXN, EC 1.9.3.1
   4 A-REDUCED-TORY-PROTEIN + O2 + 4 H+ => 4 Cytochromes-C-Oxidized + 2 H2O

2. 1.10.2.2-RXN, EC 7.1.1.8
   2 Cytochromes-C-Oxidized + UQH2 <=> 2 A-REDUCED-TORY-PROTEIN + 2 H+ + UQ

3. NADH dehydrogenase (ubiquinone-8 ), EC 7.1.1.2
   NADH + H+ + UQ <=> NAD + UQH2

4. succinate dehydrogenase (irreversible), EC 1.3.5.1
   Succinate + UQ => Fumarate + UQH2